One subsystem of Path2Models BMID000000142129, a genome-scale metabolic model of Streptococcus suis ST1: 2 reactions and 2 genes.
The model assigns no subsystems; reactions are grouped by the KEGG pathway of their KEGG reaction, so a group may be only a fragment of its pathway. Arrows are two-way because the pipeline did not curate directions.

reaction | equation | compartment | EC | gene rule | PMID
1-hydroxymethylnaphthalene:NAD+ oxidoreductase | H(+) + NADH(2-) + 1-naphthaldehyde ⇌ (1-naphthyl)methanol + NAD(+) | intracellular | 1.1.1.1 | SSUST1_0276 or SSUST1_0277 | -
(2-naphthyl)methanol:NAD+ oxidoreductase | H(+) + NADH(2-) + 2-naphthaldehyde ⇌ (2-naphthyl)methanol + NAD(+) | intracellular | 1.1.1.1, 1.1.1.90 | SSUST1_0276 or SSUST1_0277 | -

Subsystem: Naphthalene degradation